ubiquinol-7 biosynthesis (eukaryotic) in an organism or community that the file does not name
Subsystem of Oscillatoria-nigro-viridis (paromita98/RECONSTRUCTION-OF-GENOME-SCALE-METABOLIC-MODEL), a genome-scale metabolic model of an organism or community that the file does not name. It holds 13 reactions.

1. S-adenosyl-L-methionine:3-hexaprenyl-4,5-dihydroxylate O-methyltransferase, EC 2.1.1.114
   S-Adenosyl-L-methionine + 3-Hexaprenyl-4,5-dihydroxybenzoate <-> H+ + S-Adenosyl-homocysteine + 3-Hexaprenyl-4-hydroxy-5-methoxybenzoate  (cytosol)

2. S-adenosyl-L-methionine:2-nonaprenyl-3-methyl-5-hydroxy-6-methoxy-1,4-benzoquinone 3-O-methyltransferase, EC 2.1.1.64
   S-Adenosyl-L-methionine + 3-Demethylubiquinone-9 <-> S-Adenosyl-homocysteine + Ubiquinone-9  (cytosol)

3. 5-demethylubiquinone-8 methyltransferase, EC 2.1.1.64
   S-Adenosyl-L-methionine + 2-Octaprenyl-3-methyl-5-hydroxy-6-methoxy-1,4-benzoquinol <-> H+ + S-Adenosyl-homocysteine + Ubiquinol-8  (cytosol)

4. 3-demethylubiquinone-9 3-o-methyltransferase, EC 2.1.1.64
   S-Adenosyl-L-methionine + 2-Octaprenyl-3-methyl-5-hydroxy-6-methoxy-1,4-benzoquinone <-> H+ + S-Adenosyl-homocysteine + Ubiquinone-8  (cytosol)

5. S-adenosyl-L-methionine:2-hexaprenyl-3-methyl-5-hydroxy-6-methoxy-1,4-benzoquinone 3-O-methyltransferase, EC 2.1.1.114
   S-Adenosyl-L-methionine + 2-Hexaprenyl-3-methyl-5-hydroxy-6-methoxy-1,4-benzoquinone <-> S-Adenosyl-homocysteine + Ubiquinone-6  (cytosol)

6. S-adenosyl-L-methionine:3-Polyprenyl-4,5-dihydroxylate5-O-methyltransferase, EC 2.1.1.114
   S-Adenosyl-L-methionine + 3-Polyprenyl-4,5-dihydroxybenzoate <-> H+ + S-Adenosyl-homocysteine + 3-Polyprenyl-4-hydroxy-5-methoxybenzoate  (cytosol)

7. R08781, EC 2.1.1.64
   S-Adenosyl-L-methionine + 2-Polyprenyl-3-methyl-5-hydroxy-6-methoxy-1,4-benzoquinone <-> H+ + S-Adenosyl-homocysteine + Q  (cytosol)

8. rxn03391, EC 2.1.1.201
   S-Adenosyl-L-methionine + 2-Hexaprenyl-6-methoxy-1,4-benzoquinone -> H+ + S-Adenosyl-homocysteine + 2-Hexaprenyl-3-methyl-6-methoxy-1,4-benzoquinone  (cytosol)

9. rxn03397_c0, EC 2.1.1.201
   S-Adenosyl-L-methionine + 2-Octaprenyl-6-methoxy-1,4-benzoquinone -> H+ + S-Adenosyl-homocysteine + 2-Octaprenyl-3-methyl-6-methoxy-1,4-benzoquinone  (cytosol)

10. rxn03894, EC 2.5.1.39
   4-Hydroxybenzoate + all-trans-Hexaprenyl diphosphate -> PPi + H+ + 3-Hexaprenyl-4-hydroxybenzoate  (cytosol)

11. solanesyl-diphosphate:4-hydroxybenzoate nonaprenyltransferase, EC 2.5.1.39
   4-Hydroxybenzoate + Solanesyl diphosphate -> PPi + H+ + Nonaprenyl-4-hydroxybenzoate  (cytosol)

12. 2-Octaprenyl-6-methoxy-benzoquinol methylase, EC 2.1.1.201
   S-Adenosyl-L-methionine + 2-Octaprenyl-6-methoxy-1,4-benzoquinol -> H+ + S-Adenosyl-homocysteine + 2-Octaprenyl3-methyl-6-methoxy- 1,4-benzoquinol  (cytosol)

13. R08774, EC 2.1.1.201
   S-Adenosyl-L-methionine + 2-Polyprenyl-6-methoxy-1,4-benzoquinone -> H+ + S-Adenosyl-homocysteine + 2-Polyprenyl-3-methyl-6-methoxy-1,4-benzoquinone  (cytosol)